One subsystem of AGORA 1.03 Helicobacter pylori 26695, a genome-scale metabolic model of Helicobacter pylori 26695: 5 reactions and 5 genes.

- D-Fructose 6-phosphate + L-glutamine => D-Glucosamine 6-phosphate + L-glutamate(1-) in the cytosol. Glutamine-Fructose-6-Phosphate Transaminase (EC 2.6.1.16), encoded by 85962.8.peg.1610.
- N-Acetyl-D-glucosamine 1-phosphate + proton + UTP => Diphosphate + UDP-N-acetyl-alpha-D-glucosamine(2-) in the cytosol. UDP-N-Acetylglucosamine Diphosphorylase (EC 2.7.7.23), encoded by 85962.8.peg.713.
- UDP-N-acetyl-alpha-D-glucosamine(2-) <=> UDP-N-acetyl-D-galactosamine(2-) in the cytosol. UDP-N-Acetylglucosamine 4-Epimerase (EC 5.1.3.2, 5.1.3.7), encoded by 85962.8.peg.372.
- (R)-3-Hydroxytetradecanoyl-[acyl-carrier protein] + UDP-N-acetyl-alpha-D-glucosamine(2-) <=> acyl carrier protein + UDP-3-O-(3-hydroxytetradecanoyl)-N-acetylglucosamine in the cytosol. UDP-N-acetylglucosamine acyltransferase (EC 2.3.1.129), encoded by 85962.8.peg.1440.
- Phosphoenolpyruvate + UDP-N-acetyl-alpha-D-glucosamine(2-) <=> hydrogenphosphate + UDP-N-acetyl-3-O-(1-carboxyvinyl)-D-glucosamine in the cytosol. UDP-N-acetylglucosamine 1-carboxyvinyltransferase (EC 2.5.1.7), encoded by 85962.8.peg.679.

Subsystem: Aminosugar metabolism